One subsystem of SRR9206189.asm1 (Gibbons-Lab/2021_microbiome_course_data), a genome-scale metabolic model of an organism or community that the file does not name: 3 reactions and 3 genes.
The model file names no subsystems; reactions are grouped by the subsystem or pathway that their identifiers have in BiGG, VMH, KEGG or MetaCyc, so a group may be only a fragment of its pathway.

- Alpha-L-Arabinan (3 subunits) + 2 H2O → 3 L-Arabinose in the extracellular space. Alpha-N-arabinofuranosidase, encoded by k141_32_65. MetaNetX MNXR95166.
- L-Arabinose + H+ + Nicotinamide adenine dinucleotide phosphate - reduced → L Arabinitol + Nicotinamide adenine dinucleotide phosphate in the cytosol. Arabinose reductase (EC 1.1.1.2, 1.1.1.21), encoded by k141_42_128. MetaNetX MNXR95911.
- ATP + D-Ribulose → ADP + H+ + D-Ribulose 5-phosphate in the cytosol. D-ribulokinase (D-ribulose) (EC 2.7.1.16, 2.7.1.47), encoded by k141_5_86. Rhea 17601, 17602; KEGG R01526; MetaNetX MNXR103432.

Genes: k141_32_65, k141_42_128, k141_5_86

Subsystem: Pentose and glucuronate interconversions